One subsystem of 1386968.3 (emmamglass/PATHGENN), a genome-scale metabolic model of Francisella tularensis subsp. novicida PA10-7858: 9 reactions and 3 genes.
The model file names no subsystems; reactions are grouped by the subsystem or pathway that their identifiers have in BiGG, VMH, KEGG or MetaCyc, so a group may be only a fragment of its pathway.
The model names genes by KEGG entries, such as xba:C7S18_18470. These are probably homologs, not this organism's own genes.

reaction | equation | compartment | EC | gene rule | PMID
4-carboxymethylenebut-2-en-4-olide lactonohydrolase | trans-4-Carboxymethylenebut-2-en-4-olide + H2O ⇌ Maleylacetate + H+ | cytosol | 3.1.1.45 | xba:C7S18_18470 or srub:C2R22_03425 | -
4-Carboxymethylenebut-2-en-4-olide lactonohydrolase | 4-Carboxymethylenebut-2-en-4-olide + H2O ⇌ H+ + Maleylacetate | cytosol | 3.1.1.45 | xba:C7S18_18470 or srub:C2R22_03425 | -
4-carboxymethylenebut-2-en-4-olide lactonohydrolase | 2,5-Dichloro-carboxymethylenebut-2-en-4-olide + H2O → 2,5-Dichloro-4-oxohex-2-enedioate + H+ | cytosol | 3.1.1.45 | xba:C7S18_18470 or srub:C2R22_03425 | -
2,3,5-trichlorodienelactone lactonohydrolase | 2,3,5-Trichlorodienelactone + H2O → 2,3,5-Trichloromaleylacetate + H+ | cytosol | 3.1.1.45 | xba:C7S18_18470 or srub:C2R22_03425 | -
Protoanemonin lactonohydrolase | Protoanemonin + H2O ⇌ cis-Acetylacrylate + H+ | cytosol | 3.1.1.45 | xba:C7S18_18470 or srub:C2R22_03425 | -
1,3,4,6-Tetrachloro-1,4-cyclohexadiene chlorohydrolase | 1,3,4,6-Tetrachloro-1,4-cyclohexadiene + H2O ⇌ H+ + Cl- + 2,4,5-Trichloro-2,5-cyclohexadiene-1-ol | cytosol | 3.8.1.5 | dia:Dtpsy_1592 | -
LINB2-RXN | 2,4,5-Trichloro-2,5-cyclohexadiene-1-ol + H2O ⇌ 2,5-Dichloro-2,5-cyclohexadiene-1,4-diol + H+ + Cl- | cytosol | 3.8.1.5 | dia:Dtpsy_1592 | -
beta-hexachlorocyclohexane halidohydrolase | beta-BHC + H2O ⇌ beta-2,3,4,5,6-Pentachlorocyclohexanol + H+ + Cl- | cytosol | 3.8.1.5 | dia:Dtpsy_1592 | -
beta-2,3,4,5,6-Pentachlorocyclohexanol halidohydrolase | H2O + beta-2,3,4,5,6-Pentachlorocyclohexanol ⇌ beta-2,3,5,6-Tetrachloro-1,4-cyclohexanediol + H+ + Cl- | cytosol | 3.8.1.5 | dia:Dtpsy_1592 | -

Subsystem: Chlorocyclohexane and chlorobenzene degradation